Pathway: Fatty acid metabolism - Mycobacterium tuberculosis Haarlem/NITR202
KEGG pathway mtuh01212
Organism: Mycobacterium tuberculosis Haarlem/NITR202 (Prokaryotes > Bacteria > Actinomycetota > Mycobacterium)
Derived from the reference map by orthology, which does not show that the pathway is active here.
Class: Pathway map

[beta-Oxidation (module M00087, complete in this genome)]
(1) Palmitoyl-CoA => trans-Hexadec-2-enoyl-CoA. Palmitoyl-CoA + FAD <=> trans-Hexadec-2-enoyl-CoA + FADH2 (R01279, EC 1.3.8.7, 1.3.8.8). Catalysed by acyl-CoA dehydrogenase: I917_00990, I917_06880; long-chain-acyl-CoA dehydrogenase: I917_19120.
(2) trans-Hexadec-2-enoyl-CoA <=> (S)-3-Hydroxyhexadecanoyl-CoA. (S)-3-Hydroxyhexadecanoyl-CoA <=> trans-Hexadec-2-enoyl-CoA + H2O (R04738, EC 4.2.1.17). Catalysed by enoyl-CoA hydratase: I917_10450, I917_17560, I917_21335; 3-hydroxyacyl-CoA dehydrogenase / enoyl-CoA hydratase / 3-hydroxybutyryl-CoA epimerase: I917_06050.
(3) (S)-3-Hydroxyhexadecanoyl-CoA <=> 3-Oxopalmitoyl-CoA. (S)-3-Hydroxyhexadecanoyl-CoA + NAD+ <=> 3-Oxopalmitoyl-CoA + NADH + H+ (R04737, EC 1.1.1.35). Catalysed by 3-hydroxyacyl-CoA dehydrogenase / enoyl-CoA hydratase / 3-hydroxybutyryl-CoA epimerase: I917_06050.
(4) 3-Oxopalmitoyl-CoA <=> Tetradecanoyl-CoA + Acetyl-CoA. Tetradecanoyl-CoA + Acetyl-CoA <=> CoA + 3-Oxopalmitoyl-CoA (R03991, EC 2.3.1.16). Catalysed by acetyl-CoA acyltransferase: I917_19530, I917_24885.
(5) Tetradecanoyl-CoA => trans-Tetradec-2-enoyl-CoA. Tetradecanoyl-CoA + FAD <=> trans-Tetradec-2-enoyl-CoA + FADH2 (R03990, EC 1.3.8.7, 1.3.8.8). Catalysed by acyl-CoA dehydrogenase: I917_00990, I917_06880; long-chain-acyl-CoA dehydrogenase: I917_19120.
(6) trans-Tetradec-2-enoyl-CoA <=> (S)-3-Hydroxytetradecanoyl-CoA. (S)-3-Hydroxytetradecanoyl-CoA <=> trans-Tetradec-2-enoyl-CoA + H2O (R04740, EC 4.2.1.17). Catalysed by enoyl-CoA hydratase: I917_10450, I917_17560, I917_21335; 3-hydroxyacyl-CoA dehydrogenase / enoyl-CoA hydratase / 3-hydroxybutyryl-CoA epimerase: I917_06050.
(7) (S)-3-Hydroxytetradecanoyl-CoA <=> 3-Oxotetradecanoyl-CoA. (S)-3-Hydroxytetradecanoyl-CoA + NAD+ <=> 3-Oxotetradecanoyl-CoA + NADH (R04739, EC 1.1.1.35). Catalysed by 3-hydroxyacyl-CoA dehydrogenase / enoyl-CoA hydratase / 3-hydroxybutyryl-CoA epimerase: I917_06050.
(8) 3-Oxotetradecanoyl-CoA <=> Lauroyl-CoA + Acetyl-CoA. Lauroyl-CoA + Acetyl-CoA <=> CoA + 3-Oxotetradecanoyl-CoA (R03858, EC 2.3.1.16). Catalysed by acetyl-CoA acyltransferase: I917_19530, I917_24885.
(9) Lauroyl-CoA => 2-trans-Dodecenoyl-CoA. Lauroyl-CoA + FAD <=> 2-trans-Dodecenoyl-CoA + FADH2 (R03857, EC 1.3.8.7, 1.3.8.8). Catalysed by acyl-CoA dehydrogenase: I917_00990, I917_06880; long-chain-acyl-CoA dehydrogenase: I917_19120.
(10) 2-trans-Dodecenoyl-CoA <=> (S)-3-Hydroxydodecanoyl-CoA. (S)-3-Hydroxydodecanoyl-CoA <=> 2-trans-Dodecenoyl-CoA + H2O (R04170, EC 4.2.1.17). Catalysed by enoyl-CoA hydratase: I917_10450, I917_17560, I917_21335; 3-hydroxyacyl-CoA dehydrogenase / enoyl-CoA hydratase / 3-hydroxybutyryl-CoA epimerase: I917_06050.
(11) (S)-3-Hydroxydodecanoyl-CoA <=> 3-Oxododecanoyl-CoA. (S)-3-Hydroxydodecanoyl-CoA + NAD+ <=> 3-Oxododecanoyl-CoA + NADH + H+ (R04741, EC 1.1.1.35). Catalysed by 3-hydroxyacyl-CoA dehydrogenase / enoyl-CoA hydratase / 3-hydroxybutyryl-CoA epimerase: I917_06050.
(12) 3-Oxododecanoyl-CoA <=> Decanoyl-CoA + Acetyl-CoA. Decanoyl-CoA + Acetyl-CoA <=> CoA + 3-Oxododecanoyl-CoA (R04742, EC 2.3.1.16). Catalysed by acetyl-CoA acyltransferase: I917_19530, I917_24885.
(13) Decanoyl-CoA => trans-Dec-2-enoyl-CoA. Decanoyl-CoA + FAD <=> trans-Dec-2-enoyl-CoA + FADH2 (R04754, EC 1.3.8.7, 1.3.8.8). Catalysed by acyl-CoA dehydrogenase: I917_00990, I917_06880; long-chain-acyl-CoA dehydrogenase: I917_19120.
(14) trans-Dec-2-enoyl-CoA <=> (S)-Hydroxydecanoyl-CoA. (S)-Hydroxydecanoyl-CoA <=> trans-Dec-2-enoyl-CoA + H2O (R04744, EC 4.2.1.17). Catalysed by enoyl-CoA hydratase: I917_10450, I917_17560, I917_21335; 3-hydroxyacyl-CoA dehydrogenase / enoyl-CoA hydratase / 3-hydroxybutyryl-CoA epimerase: I917_06050.
(15) (S)-Hydroxydecanoyl-CoA <=> 3-Oxodecanoyl-CoA. Reaction R04743. No gene is listed for this step.
(16) 3-Oxodecanoyl-CoA <=> Octanoyl-CoA + Acetyl-CoA. Octanoyl-CoA + Acetyl-CoA <=> CoA + 3-Oxodecanoyl-CoA (R03778, EC 2.3.1.16). Catalysed by acetyl-CoA acyltransferase: I917_19530, I917_24885.
(17) Octanoyl-CoA => trans-Oct-2-enoyl-CoA. Octanoyl-CoA + FAD <=> trans-Oct-2-enoyl-CoA + FADH2 (R03777, EC 1.3.8.7, 1.3.8.8). Catalysed by acyl-CoA dehydrogenase: I917_00990, I917_06880; long-chain-acyl-CoA dehydrogenase: I917_19120.
(18) trans-Oct-2-enoyl-CoA <=> (S)-3-Hydroxyoctanoyl-CoA. (S)-3-Hydroxyoctanoyl-CoA <=> trans-Oct-2-enoyl-CoA + H2O (R04746, EC 4.2.1.17). Catalysed by enoyl-CoA hydratase: I917_10450, I917_17560, I917_21335; 3-hydroxyacyl-CoA dehydrogenase / enoyl-CoA hydratase / 3-hydroxybutyryl-CoA epimerase: I917_06050.
(19) (S)-3-Hydroxyoctanoyl-CoA <=> 3-Oxooctanoyl-CoA. (S)-3-Hydroxyoctanoyl-CoA + NAD+ <=> 3-Oxooctanoyl-CoA + NADH + H+ (R04745, EC 1.1.1.35). Catalysed by 3-hydroxyacyl-CoA dehydrogenase / enoyl-CoA hydratase / 3-hydroxybutyryl-CoA epimerase: I917_06050.
(20) 3-Oxooctanoyl-CoA <=> Hexanoyl-CoA + Acetyl-CoA. Hexanoyl-CoA + Acetyl-CoA <=> CoA + 3-Oxooctanoyl-CoA (R04747, EC 2.3.1.16). Catalysed by acetyl-CoA acyltransferase: I917_19530, I917_24885.
(21) Hexanoyl-CoA => trans-Hex-2-enoyl-CoA. Hexanoyl-CoA + FAD <=> trans-Hex-2-enoyl-CoA + FADH2 (R04751, EC 1.3.8.7, 1.3.8.8). Catalysed by acyl-CoA dehydrogenase: I917_00990, I917_06880; long-chain-acyl-CoA dehydrogenase: I917_19120.
(22) trans-Hex-2-enoyl-CoA <=> (S)-Hydroxyhexanoyl-CoA. (S)-Hydroxyhexanoyl-CoA <=> trans-Hex-2-enoyl-CoA + H2O (R04749, EC 4.2.1.17). Catalysed by enoyl-CoA hydratase: I917_10450, I917_17560, I917_21335; 3-hydroxyacyl-CoA dehydrogenase / enoyl-CoA hydratase / 3-hydroxybutyryl-CoA epimerase: I917_06050.
(23) (S)-Hydroxyhexanoyl-CoA <=> 3-Oxohexanoyl-CoA. (S)-Hydroxyhexanoyl-CoA + NAD+ <=> 3-Oxohexanoyl-CoA + NADH + H+ (R04748, EC 1.1.1.35). Catalysed by 3-hydroxyacyl-CoA dehydrogenase / enoyl-CoA hydratase / 3-hydroxybutyryl-CoA epimerase: I917_06050.
(24) 3-Oxohexanoyl-CoA <=> Butanoyl-CoA + Acetyl-CoA. Acetyl-CoA + Butanoyl-CoA <=> CoA + 3-Oxohexanoyl-CoA (R01177, EC 2.3.1.16, 2.3.1.9). Catalysed by acetyl-CoA C-acetyltransferase: I917_01760, I917_06045, I917_13250, I917_24720; acetyl-CoA acyltransferase: I917_19530, I917_24885.
(25) Butanoyl-CoA <=> Crotonoyl-CoA. Butanoyl-CoA + FAD <=> FADH2 + Crotonoyl-CoA (R01175, EC 1.3.8.7). Catalysed by acyl-CoA dehydrogenase: I917_00990, I917_06880.
(26) Crotonoyl-CoA <=> (S)-3-Hydroxybutanoyl-CoA. (S)-3-Hydroxybutanoyl-CoA <=> Crotonoyl-CoA + H2O (R03026, EC 4.2.1.17). Catalysed by enoyl-CoA hydratase: I917_10450, I917_17560, I917_21335; 3-hydroxyacyl-CoA dehydrogenase / enoyl-CoA hydratase / 3-hydroxybutyryl-CoA epimerase: I917_06050.
(27) (S)-3-Hydroxybutanoyl-CoA <=> Acetoacetyl-CoA. (S)-3-Hydroxybutanoyl-CoA + NAD+ <=> Acetoacetyl-CoA + NADH + H+ (R01975, EC 1.1.1.35). Catalysed by 3-hydroxyacyl-CoA dehydrogenase / enoyl-CoA hydratase / 3-hydroxybutyryl-CoA epimerase: I917_06050.
(28) Acetoacetyl-CoA <=> Acetyl-CoA. 2 Acetyl-CoA <=> CoA + Acetoacetyl-CoA (R00238, EC 2.3.1.16, 2.3.1.9). Catalysed by acetyl-CoA C-acetyltransferase: I917_01760, I917_06045, I917_13250, I917_24720; acetyl-CoA acyltransferase: I917_19530, I917_24885.

[Further reactions]
  Acetoacetyl-[acp] => (3R)-3-Hydroxybutanoyl-[acyl-carrier protein]. (3R)-3-Hydroxybutanoyl-[acyl-carrier protein] + NADP+ <=> Acetoacetyl-[acp] + NADPH + H+ (R04533, EC 1.1.1.100). Catalysed by 3-oxoacyl-[acyl-carrier protein] reductase: fabG (I917_01755), fabG (I917_09585).
  3-Oxohexanoyl-[acp] => (3R)-3-Hydroxyhexanoyl-[acyl-carrier protein]. (3R)-3-Hydroxyhexanoyl-[acyl-carrier protein] + NADP+ <=> 3-Oxohexanoyl-[acp] + NADPH + H+ (R04953, EC 1.1.1.100). Catalysed by 3-oxoacyl-[acyl-carrier protein] reductase: fabG.
  3-Oxooctanoyl-[acp] => (3R)-3-Hydroxyoctanoyl-[acyl-carrier protein]. (3R)-3-Hydroxyoctanoyl-[acyl-carrier protein] + NADP+ <=> 3-Oxooctanoyl-[acp] + NADPH + H+ (R04536, EC 1.1.1.100). Catalysed by 3-oxoacyl-[acyl-carrier protein] reductase: fabG.
  3-Oxodecanoyl-[acp] => (3R)-3-Hydroxydecanoyl-[acyl-carrier protein]. (3R)-3-Hydroxydecanoyl-[acyl-carrier protein] + NADP+ <=> 3-Oxodecanoyl-[acp] + NADPH (R04534, EC 1.1.1.100). Catalysed by 3-oxoacyl-[acyl-carrier protein] reductase: fabG.
  3-Oxododecanoyl-[acp] => (3R)-3-Hydroxydodecanoyl-[acyl-carrier protein]. (3R)-3-Hydroxydodecanoyl-[acyl-carrier protein] + NADP+ <=> 3-Oxododecanoyl-[acp] + NADPH + H+ (R04964, EC 1.1.1.100). Catalysed by 3-oxoacyl-[acyl-carrier protein] reductase: fabG.
  3-Oxotetradecanoyl-[acp] => (3R)-3-Hydroxytetradecanoyl-[acyl-carrier protein]. (3R)-3-Hydroxytetradecanoyl-[acyl-carrier protein] + NADP+ <=> 3-Oxotetradecanoyl-[acp] + NADPH + H+ (R04566, EC 1.1.1.100). Catalysed by 3-oxoacyl-[acyl-carrier protein] reductase: fabG.
  3-Oxohexadecanoyl-[acp] => (3R)-3-Hydroxypalmitoyl-[acyl-carrier protein]. (3R)-3-Hydroxypalmitoyl-[acyl-carrier protein] + NADP+ <=> 3-Oxohexadecanoyl-[acp] + NADPH + H+ (R04543, EC 1.1.1.100). Catalysed by 3-oxoacyl-[acyl-carrier protein] reductase: fabG.
  Acetyl-CoA => Malonyl-CoA. ATP + Acetyl-CoA + HCO3- <=> ADP + Orthophosphate + Malonyl-CoA (R00742, EC 6.4.1.2). Catalysed by acetyl-CoA carboxylase biotin carboxyl carrier protein: I917_22595.
  Malonyl-CoA => Malonyl-[acyl-carrier protein]. Malonyl-CoA + Acyl-carrier protein <=> CoA + Malonyl-[acyl-carrier protein] (R01626, EC 2.3.1.39). Catalysed by [acyl-carrier-protein] S-malonyltransferase: I917_04645.
  Hexadecanoic acid => Palmitoyl-CoA. ATP + Hexadecanoic acid + CoA <=> AMP + Palmitoyl-CoA + Diphosphate (R01280, EC 6.2.1.3). Catalysed by long-chain-fatty-acid---CoA ligase: I917_15345, I917_15350.
  3-Oxostearoyl-[acp] => (3R)-3-Hydroxyoctadecanoyl-[acyl-carrier protein]. 3-Oxostearoyl-[acp] + NADPH + H+ <=> (3R)-3-Hydroxyoctadecanoyl-[acyl-carrier protein] + NADP+ (R07763, EC 1.1.1.100). Catalysed by 3-oxoacyl-[acyl-carrier protein] reductase: fabG.
  Links Octadecanoyl-[acyl-carrier protein] and Oleoyl-[acyl-carrier protein]. Octadecanoyl-[acyl-carrier protein] + 2 Reduced ferredoxin + Oxygen + 2 H+ <=> Oleoyl-[acyl-carrier protein] + 2 Oxidized ferredoxin + 2 H2O (R03370, EC 1.14.19.2). Catalysed by acyl-[acyl-carrier protein] desaturase: I917_05820; acyl-[acyl-carrier protein] desaturase: I917_07775.
  Links Stearoyl-CoA and Oleoyl-CoA. Stearoyl-CoA + NADPH + H+ + Oxygen <=> Oleoyl-CoA + NADP+ + 2 H2O (R12048, EC 1.14.19.-). Catalysed by NADPH-dependent stearoyl-CoA 9-desaturase: I917_22660; stearoyl-CoA 9-desaturase NADPH oxidoreductase: I917_22665.

[Modules complete in this genome]
  beta-Oxidation, acyl-CoA synthesis (M00086)
  beta-Oxidation (M00087)

[Related pathways]
  Citrate cycle (TCA cycle)
